Recon2.v04 (opencobra/cobratoolbox): Valine, leucine, and isoleucine metabolism
Organism: Homo sapiens
42 reactions and 37 genes.

1. isoleucine transaminase, EC 2.6.1.42
   2-Oxoglutarate + L-isoleucine ⇌ L-glutamate(1-) + 3-methyl-2-oxopentanoate  (cytosol)
   Genes: BCAT1
   Evidence: PMID 6933702, 9165094

2. leucine transaminase, EC 2.6.1.6
   2-Oxoglutarate + L-leucine ⇌ L-glutamate(1-) + 4-methyl-2-oxopentanoate  (cytosol)
   Genes: BCAT1
   Evidence: PMID 6933702, 9165094

3. RE1266, EC 1.13.11
   O2 + 4-methyl-2-oxopentanoate → carbon dioxide + beta-hydroxy-beta-methylbutyrate  (cytosol)
   Evidence: PMID 11027593

4. RE2292, EC 1.1.1, 1.1.1.345
   Nicotinamide adenine dinucleotide + (R)-2-hydroxy-4-methylpentanoate ⇌ proton + Nicotinamide adenine dinucleotide - reduced + 4-methyl-2-oxopentanoate  (cytosol)
   Evidence: PMID 6434570, 6688766

5. valine transaminase, EC 2.6.1.42
   2-Oxoglutarate + L-valine ⇌ L-glutamate(1-) + 3-methyl-2-oxobutanoate  (cytosol)
   Genes: BCAT1
   Evidence: PMID 6933702, 9165094

6. Methylmalonyl-CoA decarboxylase, EC 4.1.1.9
   proton + (S)-methylmalonyl-CoA(5-) → carbon dioxide + Propanoyl-CoA  (cytosol)
   Genes: MLYCD
   Evidence: PMID 12123667, 12955715

7. Methylmalonyl-CoA decarboxylase, peroxisomal, EC 4.1.1.9
   proton + (S)-methylmalonyl-CoA(5-) → carbon dioxide + Propanoyl-CoA  (peroxisome)
   Genes: MLYCD
   Evidence: PMID 12123667, 12955715
   Note: JLR peroxisomal isoform - NCD

8. L-3-aminoisobutyrate transaminase, mitochondrial, EC 2.6.19.4
   2-methyl-3-oxopropanoate + L-glutamate(1-) ⇌ 2-Oxoglutarate + (S)-3-aminoisobutyric acid  (mitochondrion)
   Genes: (ABAT) or (ABAT)

9. isoleucine transaminase, mitochondrial, EC 2.6.1.42
   2-Oxoglutarate + L-isoleucine ⇌ L-glutamate(1-) + 3-methyl-2-oxopentanoate  (mitochondrion)
   Genes: BCAT2
   Evidence: PMID 6933702, 9165094

10. 2-oxoisovalerate dehydrogenase (acylating; 3-methyl-2-oxopentanoate), mitochondrial, EC 1.8.1.4
   Coenzyme A + Nicotinamide adenine dinucleotide + 3-methyl-2-oxopentanoate → carbon dioxide + Nicotinamide adenine dinucleotide - reduced + 2-methylbutanoyl-CoA(4-)  (mitochondrion)
   Genes: (DBT) and (BCKDHB and BCKDHA) and (DLD) or (DBT) and (DLD) and (BCKDHB and BCKDHA)
   Evidence: PMID 1429740, 2914958

11. acyl-CoA dehydrogenase (2-methylbutanoyl-CoA), mitochondrial, EC 1.3.99.12
   2-methylbutanoyl-CoA(4-) + Flavin adenine dinucleotide oxidized → 2-methylcrotonoyl-CoA(4-) + Flavin adenine dinucleotide reduced  (mitochondrion)
   Genes: (ACADSB) or (ACADM)
   Evidence: PMID 11013134

12. 2-Methylprop-2-enoyl-CoA (2-Methylbut-2-enoyl-CoA), mitochondrial, EC 4.2.1.17
   Water + 2-methylcrotonoyl-CoA(4-) ⇌ (2S,3S)-3-hydroxy-2-methylbutanoyl-CoA(4-)  (mitochondrion)
   Genes: (ECHS1) or (HADHA) and (HADHB)
   Evidence: PMID 9073515
   Note: MM. based on assigned short chain enoyl-CoA hydratase activity

13. 3-hydroxyacyl-CoA dehydrogenase (2-Methylacetoacetyl-CoA), mitochondrial, EC 1.1.1.35
   Nicotinamide adenine dinucleotide + (2S,3S)-3-hydroxy-2-methylbutanoyl-CoA(4-) ⇌ proton + Nicotinamide adenine dinucleotide - reduced + 2-methylacetoacetyl-CoA(4-)  (mitochondrion)
   Genes: (HSD17B10) or (EHHADH) or (HADH)
   Evidence: PMID 12872843
   Note: MM. inborn deficiency enzyme causes accumulation of substrate 3-hydroxy-2-methylbutyric acid

14. acetyl-CoA C-acetyltransferase, mitochondrial, EC 2.3.1.9
   Coenzyme A + 2-methylacetoacetyl-CoA(4-) ⇌ Acetyl-CoA + Propanoyl-CoA  (mitochondrion)
   Genes: (ACAT1) or (HADHB) or (ACAA2)
   Evidence: PMID 676035
   Note: MM. 2-Methyl-3-acetoacetyl-CoA excreted into urine for patients with disease deficiency

15. Propionyl-CoA carboxylase, mitochondrial, EC 6.4.1.3
   Propanoyl-CoA + ATP + Bicarbonate → proton + ADP + hydrogenphosphate + (S)-methylmalonyl-CoA(5-)  (mitochondrion)
   Genes: PCCB and PCCA
   Evidence: PMID 3460076, 8188292

16. Methylmalonyl-CoA decarboxylase, mitochondrial, EC 4.1.1.9
   proton + (S)-methylmalonyl-CoA(5-) → carbon dioxide + Propanoyl-CoA  (mitochondrion)
   Genes: MLYCD
   Evidence: PMID 12123667, 12955715
   Note: JLR mitochondrial isoform - NCD

17. methylmalonyl-CoA epimerase/racemase, EC 5.1.99.1
   (R)-methylmalonyl-CoA(5-) ⇌ (S)-methylmalonyl-CoA(5-)  (mitochondrion)
   Genes: MCEE
   Evidence: PMID 11481338

18. (S)-Methylmalonyl-CoA hydrolase Propanoate metabolism EC:3.1.2.17
   Water + (S)-methylmalonyl-CoA(5-) ⇌ proton + Coenzyme A + Methylmalonate  (mitochondrion)
   Evidence: PMID 3071714, 6885824

19. (S)-Methylmalonate semialdehyde:NAD+ oxidoreductase Valine, leucine and isoleucine degradation EC:1.2.1.3
   Water + Nicotinamide adenine dinucleotide + 2-methyl-3-oxopropanoate ⇌ 2 proton + Nicotinamide adenine dinucleotide - reduced + Methylmalonate  (mitochondrion)
   Genes: ALDH3A2 or ALDH2 or ALDH1B1 or ALDH9A1 or ALDH7A1
   Evidence: PMID 10947204, 10989432, 1527093, 16683190, 8120000, 8155713, 8634152, 9787093

20. (S)-2-methylbutanoyl-CoA:acceptor 2,3-oxidoreductase Valine, leucine and isoleucine degradation EC:1.3.99.12
   2-methylbutanoyl-CoA(4-) + ubiquinone-10 ⇌ 2-methylcrotonoyl-CoA(4-) + Ubiquinol-10  (mitochondrion)
   Genes: (ACADM or ACADS) and ACADSB
   Evidence: PMID 6401712

21. RE2453, EC 6.4.1.4
   ATP + Bicarbonate + 2-methylcrotonoyl-CoA(4-) ⇌ proton + ADP + hydrogenphosphate + 2-methylglutaconyl-CoA  (mitochondrion)
   Genes: (MCCC1) or (MCCC2)
   Evidence: PMID 7059658

22. RE2454, EC 6.4.1.4
   Water + 2-methylglutaconyl-CoA ⇌ proton + Coenzyme A + 2-methylglutaconic acid  (mitochondrion)
   Genes: (MCCC1) or (MCCC2)
   Evidence: PMID 7059658

23. leucine transaminase, mitochondrial, EC 2.6.1.6
   2-Oxoglutarate + L-leucine ⇌ L-glutamate(1-) + 4-methyl-2-oxopentanoate  (mitochondrion)
   Genes: BCAT2
   Evidence: PMID 6933702, 9165094

24. 2-oxoisovalerate dehydrogenase (acylating; 4-methyl-2-oxopentaoate), mitochondrial, EC 1.8.1.4
   Coenzyme A + Nicotinamide adenine dinucleotide + 4-methyl-2-oxopentanoate → carbon dioxide + Nicotinamide adenine dinucleotide - reduced + Isovaleryl-CoA  (mitochondrion)
   Genes: (DBT) and (BCKDHB and BCKDHA) and (DLD) or (DBT) and (DLD) and (BCKDHB and BCKDHA)
   Evidence: PMID 1429740, 2914958

25. acyl-CoA dehydrogenase (isovaleryl-CoA), mitochondrial, EC 1.3.99.10
   Flavin adenine dinucleotide oxidized + Isovaleryl-CoA → Flavin adenine dinucleotide reduced + 3-methylbut-2-enoyl-CoA(4-)  (mitochondrion)
   Genes: IVD
   Evidence: PMID 9214289

26. methylcrotonoyl-CoA carboxylase, mitochondrial, EC 6.4.1.4
   ATP + Bicarbonate + 3-methylbut-2-enoyl-CoA(4-) ⇌ proton + ADP + hydrogenphosphate + trans-3-methylglutaconyl-CoA(5-)  (mitochondrion)
   Genes: MCCC1 and MCCC2
   Evidence: PMID 11181649, 11406611

27. methylglutaconyl-CoA hydratase (reversible), mitochondrial, EC 4.2.1.18
   Water + trans-3-methylglutaconyl-CoA(5-) ⇌ Hydroxymethylglutaryl-CoA  (mitochondrion)
   Genes: AUH
   Evidence: PMID 12434311, 3082934

28. 3-Methylbutanoyl-CoA:(acceptor) 2,3-oxidoreductase Valine, leucine and isoleucine degradation EC:1.3.99.10
   Isovaleryl-CoA + ubiquinone-10 ⇌ 3-methylbut-2-enoyl-CoA(4-) + Ubiquinol-10  (mitochondrion)
   Genes: ACADM or IVD
   Evidence: PMID 3597357, 9214289

29. valine transaminase, mitochondiral, EC 2.6.1.42
   2-Oxoglutarate + L-valine ⇌ L-glutamate(1-) + 3-methyl-2-oxobutanoate  (mitochondrion)
   Genes: BCAT2
   Evidence: PMID 6933702, 9165094

30. 2-oxoisovalerate dehydrogenase (acylating; 3-methyl-2-oxobutanoate), mitochondrial, EC 1.8.1.4
   Coenzyme A + Nicotinamide adenine dinucleotide + 3-methyl-2-oxobutanoate → carbon dioxide + Nicotinamide adenine dinucleotide - reduced + isobutyryl-CoA(4-)  (mitochondrion)
   Genes: (DBT) and (BCKDHB and BCKDHA) and (DLD) or (DBT) and (DLD) and (BCKDHB and BCKDHA)
   Evidence: PMID 1429740, 2914958

31. acyl-CoA dehydrogenase (isobutyryl-CoA), mitochondrial, EC 1.3.99.12
   Flavin adenine dinucleotide oxidized + isobutyryl-CoA(4-) → Flavin adenine dinucleotide reduced + 2-Methylprop-2-enoyl-CoA  (mitochondrion)
   Genes: (ACADM) or (ACAD8)
   Evidence: PMID 11013134

32. 3-hydroxyacyl-CoA dehydratase (3-hydroxyisobutyryl-CoA) (mitochondria), EC 4.2.1.17
   Water + 2-Methylprop-2-enoyl-CoA ⇌ (S)-3-Hydroxyisobutyryl-CoA  (mitochondrion)
   Genes: (ECHS1) or (HADHA) and (HADHB)
   Evidence: PMID 9073515
   Note: MM. based on assigned short chain enoyl-CoA hydratase activity

33. 3-hydroxyisobutyryl-CoA hydrolase, mitochondrial, EC 3.1.2.4
   Water + (S)-3-Hydroxyisobutyryl-CoA → proton + Coenzyme A + 3-hydroxy-2-methylpropanoate  (mitochondrion)
   Evidence: PMID 8824301

34. 3-hydroxyisobutyrate dehydrogenase, mitochondrial, EC 1.1.1.31
   Nicotinamide adenine dinucleotide + 3-hydroxy-2-methylpropanoate ⇌ proton + Nicotinamide adenine dinucleotide - reduced + 2-methyl-3-oxopropanoate  (mitochondrion)
   Genes: HIBADH
   Evidence: PMID 7527207

35. methylmalonate-semialdehyde dehydrogenase, EC 1.2.1.27
   Coenzyme A + Nicotinamide adenine dinucleotide + 2-methyl-3-oxopropanoate → carbon dioxide + Nicotinamide adenine dinucleotide - reduced + Propanoyl-CoA  (mitochondrion)
   Genes: ALDH6A1
   Evidence: PMID 10947204, 1527093
   Note: TV Also converts propanal to propanoyl-CoA

36. malonate-semialdehyde dehydrogenase (acetylating), mitochondrial, EC 1.2.1.18
   Coenzyme A + Nicotinamide adenine dinucleotide + 2-methyl-3-oxopropanoate → proton + Nicotinamide adenine dinucleotide - reduced + (R)-methylmalonyl-CoA(5-)  (mitochondrion)
   Evidence: PMID 1527093
   Note: MM. biochemical activity measured in rat, sequence similarity found in human

37. methylmalonyl-CoA mutase, EC 5.4.99.2
   (R)-methylmalonyl-CoA(5-) ⇌ Succinyl-CoA  (mitochondrion)
   Genes: MMUT
   Evidence: PMID 8990001

38. 3-oxoacid CoA-transferase, EC 2.8.3.5
   acetoacetate + Succinyl-CoA → Acetoacetyl-CoA + Succinate  (mitochondrion)
   Genes: (OXCT1) or (OXCT2)
   Evidence: PMID 10964512, 11756565

39. (S)-3-Hydroxyisobutyryl-CoA hydro-lyase Valine, leucine and isoleucine degradation EC:4.2.1.17
   Water + 2-Methylprop-2-enoyl-CoA → 3-hydroxy-2-methylpropanoyl-CoA(4-)  (mitochondrion)
   Genes: HADHA and EHHADH and ECHS1
   Evidence: PMID 10671535, 12467702

40. 2-Methylpropanoyl-CoA:oxygen 2,3-oxidoreductase Valine, leucine and isoleucine degradation EC:1.3.99.2
   isobutyryl-CoA(4-) + ubiquinone-10 → 2-Methylprop-2-enoyl-CoA + Ubiquinol-10  (mitochondrion)
   Genes: ACADS
   Evidence: PMID 12855692, 3597357, 6401712, 6874697

41. RE3326
   isobutyryl-CoA(4-) + dihydrolipoamide ⇌ Coenzyme A + S-(2-Methylpropanoyl)-dihydrolipoamide  (mitochondrion)
   Genes: BCKDHB
   Evidence: PMID 2699399, 9665099

42. 2-methylpropanoyl-CoA:enzyme N6-(dihydrolipoyl)lysine S-(2-methylpropanoyl)transferase Valine, leucine and isoleucine degradation EC:2.3.1.168
   Coenzyme A + S-(2-Methylpropanoyl)-dihydrolipoamide → isobutyryl-CoA(4-) + dihydrolipoamide  (mitochondrion)
   Genes: DBT
   Evidence: PMID 10966480, 1429740, 1943690, 7963542